Valine, leucine and isoleucine biosynthesis in Pseudomonas stutzeri (strain A1501)
Subsystem of Path2Models BMID000000141999, a genome-scale metabolic model of Pseudomonas stutzeri (strain A1501). It holds 24 reactions and 27 genes.
The model assigns no subsystems; reactions are grouped by the KEGG pathway of their KEGG reaction, so a group may be only a fragment of its pathway. Arrows are two-way because the pipeline did not curate directions.

reaction | equation | compartment | EC | gene rule | PMID
R03898 | H2O + citraconate(2-) <=> D-erythro-3-methylmalate(2-) | intracellular | 4.2.1.35 | PST_1772 or PST_1773 | -
(2R,3S)-3-methylmalate:NAD+ oxidoreductase | NADH(2-) + CO(2) + 2-oxobutanoate <=> D-erythro-3-methylmalate(2-) + NAD(+) | intracellular | 1.1.1.85, 1.1.1.n5 | PST_1774 | -
L-leucine:NAD+ oxidoreductase (deaminating) | H(+) + NADH(2-) + NH4(+) + 4-methyl-2-oxopentanoate <=> L-leucine zwitterion + H2O + NAD(+) | intracellular | 1.4.1.9 | PST_0867 or PST_3850 or MetaCyc_GJER_868_MONOMER | -
L-Leucine:2-oxoglutarate aminotransferase | 4-methyl-2-oxopentanoate + L-glutamate <=> L-leucine zwitterion + 2-oxoglutarate | intracellular | 2.6.1.42, 2.6.1.6, 2.6.1.67 | PST_3850 or PST_0867 or MetaCyc_GJER_3845_MONOMER | -
L-Valine:2-oxoglutarate aminotransferase | 3-methyl-2-oxobutanoate + L-glutamate <=> L-valine zwitterion + 2-oxoglutarate | intracellular | 2.6.1.42, 2.6.1.6 | PST_3850 or PST_0867 or PST_2537 or MetaCyc_GJER_3845_MONOMER | -
L-Isoleucine:2-oxoglutarate aminotransferase | 2-oxoglutarate + L-isoleucine zwitterion <=> (S)-3-methyl-2-oxovalerate + L-glutamate | intracellular | 2.6.1.42, 2.6.1.67 | PST_3850 or PST_0867 or MetaCyc_GJER_3845_MONOMER | -
(R)-2,3-Dihydroxy-3-methylpentanoate hydro-lyase | H2O + (S)-3-methyl-2-oxovalerate <=> (2R,3R)-2,3-dihydroxy-3-methylpentanoate | intracellular | 4.2.1.9 | PST_4012 or MetaCyc_GJER_610_MONOMER or MetaCyc_GJER_4007_MONOMER | -
(R)-2,3-Dihydroxy-3-methylpentanoate:NADP+ oxidoreductase (isomerizing) | H(+) + (R)-3-hydroxy-3-methyl-2-oxopentanoate + NADPH <=> (2R,3R)-2,3-dihydroxy-3-methylpentanoate + NADP(+) | intracellular | 1.1.1.86 | PST_3256 | -
(R)-2,3-Dihydroxy-3-methylbutanoate:NADP+ oxidoreductase (isomerizing) | H(+) + 3-hydroxy-3-methyl-2-oxobutanoate + NADPH <=> NADP(+) + 2,3-dihydroxy-3-methylbutanoate | intracellular | 1.1.1.86 | PST_3256 | -
2,3-Dihydroxy-3-methylbutanoate hydro-lyase | 2,3-dihydroxy-3-methylbutanoate <=> H2O + 3-methyl-2-oxobutanoate | intracellular | 4.2.1.9 | PST_4012 or MetaCyc_GJER_610_MONOMER or MetaCyc_GJER_4007_MONOMER | -
acetyl-CoA:3-methyl-2-oxobutanoate C-acetyltransferase (thioester-hydrolysing, carboxymethyl-forming) | H2O + acetyl-CoA(4-) + 3-methyl-2-oxobutanoate <=> H(+) + CoA + (2S)-2-isopropylmalate(2-) | intracellular | 2.3.3.13, 4.1.3.12 | PST_3016 or PST_3240 or MetaCyc_GJER_3011_MONOMER or MetaCyc_GJER_3234_MONOMER | -
2-Isopropylmalate hydro-lyase | (2S)-2-isopropylmalate(2-) <=> 2-isopropylmaleate(2-) + H2O | intracellular | 4.2.1.33 | PST_1772 or PST_1773 or MetaCyc_GJER_2919_MONOMER or MetaCyc_GJER_1771_MONOMER | -
3-Isopropylmalate hydro-lyase | (2R,3S)-3-isopropylmalate(2-) <=> 2-isopropylmaleate(2-) + H2O | intracellular | 4.2.1.33 | PST_1772 or PST_1773 or MetaCyc_GJER_1772_MONOMER or MetaCyc_GJER_2919_MONOMER or MetaCyc_GJER_1771_MONOMER | -
L-Valine:pyruvate aminotransferase | 3-methyl-2-oxobutanoate + L-alanine zwitterion <=> L-valine zwitterion + pyruvate | intracellular | 2.6.1.66 | PST_2537 or PST_0867 or PST_3850 | -
pyruvate:2-oxobutanoate acetaldehydetransferase (decarboxylating) | H(+) + 2-oxobutanoate + pyruvate <=> (S)-2-hydroxy-2-ethyl-3-oxobutanoate + CO(2) | intracellular | 2.2.1.6, 4.1.3.18 | PST_3257 or PST_3258 or MetaCyc_GJER_3252_MONOMER or MetaCyc_GJER_3253_MONOMER | -
(S)-2-Aceto-2-hydroxybutanoate:NADP+ oxidoreductase (isomerizing) | (S)-2-hydroxy-2-ethyl-3-oxobutanoate <=> (R)-3-hydroxy-3-methyl-2-oxopentanoate | intracellular | 1.1.1.86, 5.4.99.3 | PST_3256 | -
pyruvate:pyruvate acetaldehydetransferase (decarboxylating) | H(+) + 2 pyruvate <=> CO(2) + 2-acetyllactate | intracellular | 2.2.1.6, 4.1.3.18 | PST_3257 or PST_3258 or MetaCyc_GJER_3252_MONOMER or MetaCyc_GJER_3253_MONOMER | -
2-Acetolactate methylmutase | 3-hydroxy-3-methyl-2-oxobutanoate <=> 2-acetyllactate | intracellular | 1.1.1.86, 5.4.99.3 | PST_3256 | -
R01652 | H(+) + (2S)-2-isopropyl-3-oxosuccinate(2-) <=> CO(2) + 4-methyl-2-oxopentanoate | intracellular | 1.1.1.85 | PST_1774 | -
L-Valine:NAD+ oxidoreductase(deaminating) | H(+) + NADH(2-) + NH4(+) + 3-methyl-2-oxobutanoate <=> L-valine zwitterion + H2O + NAD(+) | intracellular | 1.4.1.23, 1.4.1.9 | PST_0867 or PST_2537 or PST_3850 | -
3-Isopropylmalate:NAD+ oxidoreductase | H(+) + NADH(2-) + (2S)-2-isopropyl-3-oxosuccinate(2-) <=> NAD(+) + (2R,3S)-3-isopropylmalate(2-) | intracellular | 1.1.1.85 | PST_1774 or MetaCyc_GJER_1773_MONOMER | -
L-Isoleucine:NAD+ oxidoreductase(deaminating) | H2O + L-isoleucine zwitterion + NAD(+) <=> H(+) + NADH(2-) + NH4(+) + (S)-3-methyl-2-oxovalerate | intracellular | 1.4.1.9 | PST_0867 or PST_3850 | -
L-threonine ammonia-lyase (2-oxobutanoate-forming) | NH4(+) + 2-oxobutanoate <=> L-threonine zwitterion | intracellular | 4.3.1.19 | PST_0405 or PST_3744 or MetaCyc_GJER_405_MONOMER | -
(R)-2-Methylmalate hydro-lyase | H2O + citraconate(2-) <=> D-citramalate(2-) | intracellular | 4.2.1.35 | PST_1772 or PST_1773 | -

Genes: PST_0405, PST_3744, MetaCyc_GJER_405_MONOMER, PST_0867, PST_3850, MetaCyc_GJER_868_MONOMER, PST_2537, MetaCyc_GJER_3845_MONOMER, PST_1772, PST_1773, PST_1774, PST_3256, MetaCyc_GJER_2919_MONOMER, MetaCyc_GJER_1771_MONOMER, MetaCyc_GJER_1773_MONOMER, MetaCyc_GJER_1772_MONOMER, PST_3016, PST_3240, MetaCyc_GJER_3011_MONOMER, MetaCyc_GJER_3234_MONOMER, PST_4012, MetaCyc_GJER_610_MONOMER, MetaCyc_GJER_4007_MONOMER, PST_3257, PST_3258, MetaCyc_GJER_3252_MONOMER, MetaCyc_GJER_3253_MONOMER